One subsystem of KBase model GCF_000521505.1, a genome-scale metabolic model of Advenella mimigardefordensis DPN7: 13 reactions and 24 genes.
The model file names no subsystems; reactions are grouped by the subsystem or pathway that their identifiers have in BiGG, VMH, KEGG or MetaCyc, so a group may be only a fragment of its pathway.

- H+ [extracellular space] + Nitrite [extracellular space] <-> H+ [cytosol] + Nitrite [cytosol]. nitrite transport in via proton symport, reversible, encoded by MIM_RS20385 and MIM_RS06705.
- H2O [cytosol] + ATP [cytosol] + Cd2+ [cytosol] -> ADP [cytosol] + Phosphate [cytosol] + H+ [cytosol] + Cd2+ [extracellular space]. Cadmium-translocating P-type ATPase (EC 3.6.3.3, 3.6.3.46, 3.A.3.-.-), encoded by MIM_RS21900 and MIM_RS13595 and MIM_RS01840 and MIM_RS19535.
- O2 + FMNH2 + Sulfoacetate -> H2O + Glyoxalate + FMN + H+ + Sulfite in the cytosol. FMNH2-dependent monooxygenase (sulfoacetate), encoded by MIM_RS00820 and MIM_RS00790 and MIM_RS00815.
- H2O [cytosol] + ATP [cytosol] + Phosphate [extracellular space] <-> ADP [cytosol] + 2 Phosphate [cytosol] + H+ [cytosol]. phosphate-transporting ATPase (EC 3.6.3.27, 3.A.1.7.-, 7.3.2.1), encoded by MIM_RS13625 and MIM_RS13610 and MIM_RS16025 and MIM_RS13620 and MIM_RS13615.
- H2O [cytosol] + ATP [cytosol] + Zn2+ [extracellular space] -> ADP [cytosol] + Phosphate [cytosol] + Zn2+ [cytosol] + H+ [cytosol]. zinc transport via ABC system (EC 3.A.1.15.-, 7.2.2.s), encoded by MIM_RS02665 and MIM_RS02670 and MIM_RS19285.
- H2O [cytosol] + ATP [cytosol] + K+ [extracellular space] -> ADP [cytosol] + Phosphate [cytosol] + H+ [cytosol] + K+ [cytosol]. K(+)-importing ATPase (EC 3.6.3.10, 3.6.3.12, 7.2.2.d), encoded by MIM_RS20335 or MIM_RS20345 or MIM_RS20340.
- O2 + Taurine + FMNH2 -> H2O + FMN + H+ + Sulfite + Aminoacetaldehyde in the cytosol. FMN-dependent monooxygenase (taurine) (EC 1.14.14.5), encoded by MIM_RS00790 and MIM_RS00820 and MIM_RS00815.
- H2O [cytosol] + ATP [cytosol] + Sulfate [extracellular space] -> ADP [cytosol] + Phosphate [cytosol] + Sulfate [cytosol] + H+ [cytosol]. sulfate-transporting ATPase (EC 3.6.3.25), encoded by MIM_RS08175 and MIM_RS08185 and MIM_RS08180 and MIM_RS08190.
- H2O [cytosol] + ATP [cytosol] + fe3 [extracellular space] -> ADP [cytosol] + Phosphate [cytosol] + H+ [cytosol] + fe3 [cytosol]. ATP phosphohydrolase (ferric-ion-transporting) (EC 3.6.3.30, 7.2.2.e), no gene assigned.
- H2O [cytosol] + ATP [cytosol] + Hg2+ [cytosol] -> ADP [cytosol] + Phosphate [cytosol] + H+ [cytosol] + Hg2+ [extracellular space]. Mercury (Hg+2) ABC transporter, encoded by MIM_RS19535 and MIM_RS13595 and MIM_RS01840 and MIM_RS21900.
- O2 + FMNH2 + ethanesulfonate -> H2O + FMN + H+ + Acetaldehyde + Sulfite in the cytosol. FMNH2-dependent monooxygenase (ethanesulfonate), encoded by MIM_RS00820 and MIM_RS00790 and MIM_RS00815.
- H2O [cytosol] + ATP [cytosol] + H2S2O3 [extracellular space] -> ADP [cytosol] + Phosphate [cytosol] + H+ [cytosol] + H2S2O3 [cytosol]. thiosulfate transport via ABC system (EC 3.6.3.25, 7.3.2.d), encoded by MIM_RS08190 or MIM_RS08175.
- O2 + FMNH2 + Isethionate -> H2O + FMN + H+ + Sulfite + Glycolaldehyde in the cytosol. FMNH2-dependent monooxygenase (EC 1.14.14.5), encoded by MIM_RS00790 and MIM_RS00820 and MIM_RS00815.

Genes: MIM_RS20385, MIM_RS06705, MIM_RS21900, MIM_RS13595, MIM_RS01840, MIM_RS19535, MIM_RS00820, MIM_RS00790, MIM_RS00815, MIM_RS13625, MIM_RS13610, MIM_RS16025, MIM_RS13620, MIM_RS13615, MIM_RS02665, MIM_RS02670, MIM_RS19285, MIM_RS20335, MIM_RS20345, MIM_RS20340, MIM_RS08175, MIM_RS08185, MIM_RS08180, MIM_RS08190

Subsystem: Inorganic Ion Transport and Metabolism